One subsystem of Model Exported from COBRA Toolbox (lzh0321/dMORP-different-pH), a genome-scale metabolic model of an organism or community that the file does not name: 1529 reactions and 554 genes (part 2 of 11).

140. D-Glucosamine 1-phosphate 1,6-phosphomutase
   D-Glucosamine1-phosphate [cytoplasm] + 1.69993 prot-A0A8B4BXZ7 [unknownCompartment3] => D-Glucosamine-phosphate [cytoplasm]
   Genes: SAMN02745208_03036

141. beta-alanine:2-oxoglutarate aminotransferase (reversible)
   3-Oxopropanoate [cytoplasm] + L-Glutamate [cytoplasm] + 0.29002 prot-A0A8B4BRD9 [unknownCompartment3] => 2-Oxoglutarate [cytoplasm] + beta-Alanine [cytoplasm]
   Genes: SAMN02745208_00913

142. N2-Acetyl-L-ornithine:2-oxoglutarate aminotransferase
   2-Oxoglutarate [cytoplasm] + N-Acetylornithine [cytoplasm] + 7.78136 prot-A0A8B4BPQ5 [unknownCompartment3] => 2-Acetamido-5-oxopentanoate [cytoplasm] + L-Glutamate [cytoplasm]
   Genes: SAMN02745208_00255

143. N2-Acetyl-L-ornithine:2-oxoglutarate aminotransferase (reversible)
   2-Acetamido-5-oxopentanoate [cytoplasm] + L-Glutamate [cytoplasm] + 7.78136 prot-A0A8B4BPQ5 [unknownCompartment3] => 2-Oxoglutarate [cytoplasm] + N-Acetylornithine [cytoplasm]
   Genes: SAMN02745208_00255

144. L-Glutamate:NADP+ oxidoreductase (transaminating) (reversible)
   2-Oxoglutarate [cytoplasm] + H+ [cytoplasm] + L-Glutamine [cytoplasm] + NADPH [cytoplasm] + 1.51689 prot-A0A8B4BTU3 [unknownCompartment3] + 0.480952 prot-A0A8B4BTZ1 [unknownCompartment3] => 2 L-Glutamate [cytoplasm] + NADP [cytoplasm]
   Genes: SAMN02745208_00672 and SAMN02745208_00674

145. Acetyl-CoA:L-glutamate N-acetyltransferase
   Acetyl-CoA [cytoplasm] + L-Glutamate [cytoplasm] + 55.5568 prot-A0A8B4BQE6 [unknownCompartment3] => CoA [cytoplasm] + N-Acetyl-L-glutamate [cytoplasm]
   Genes: SAMN02745208_00257

146. N2-Acetyl-L-ornithine:L-glutamate N-acetyltransferase (reversible)
   N-Acetyl-L-glutamate [cytoplasm] + Ornithine [cytoplasm] + 0.23416 prot-A0A8B4BQE6 [unknownCompartment3] => L-Glutamate [cytoplasm] + N-Acetylornithine [cytoplasm]
   Genes: SAMN02745208_00257

147. N2-Acetyl-L-ornithine:L-glutamate N-acetyltransferase
   L-Glutamate [cytoplasm] + N-Acetylornithine [cytoplasm] + 0.217102 prot-A0A8B4BQE6 [unknownCompartment3] => N-Acetyl-L-glutamate [cytoplasm] + Ornithine [cytoplasm]
   Genes: SAMN02745208_00257

148. ATP:N-acetyl-L-glutamate 5-phosphotransferase
   ATP [cytoplasm] + N-Acetyl-L-glutamate [cytoplasm] + 0.0412726 prot-A0A8B4BSV3 [unknownCompartment3] => ADP [cytoplasm] + n-acetylglutamyl-phosphate [cytoplasm]
   Genes: SAMN02745208_00256

149. N-Acetyl-L-glutamate-5-semialdehyde:NADP+ 5-oxidoreductase
   H+ [cytoplasm] + NADPH [cytoplasm] + n-acetylglutamyl-phosphate [cytoplasm] + 7.19008 prot-A0A8B4BS79 [unknownCompartment3] => 2-Acetamido-5-oxopentanoate [cytoplasm] + NADP [cytoplasm] + Phosphate [cytoplasm]
   Genes: SAMN02745208_00258

150. N-Acetyl-L-glutamate-5-semialdehyde:NADP+ 5-oxidoreductase (reversible)
   2-Acetamido-5-oxopentanoate [cytoplasm] + NADP [cytoplasm] + Phosphate [cytoplasm] + 2.92166 prot-A0A8B4BS79 [unknownCompartment3] => H+ [cytoplasm] + NADPH [cytoplasm] + n-acetylglutamyl-phosphate [cytoplasm]
   Genes: SAMN02745208_00258

151. Carbamoyl-phosphate:L-ornithine carbamoyltransferase
   Carbamoylphosphate [cytoplasm] + Ornithine [cytoplasm] + 0.00284894 prot-A0A8B4BQI8 [unknownCompartment3] => Citrulline [cytoplasm] + Phosphate [cytoplasm]
   Genes: SAMN02745208_00252

152. Carbamoyl-phosphate:L-ornithine carbamoyltransferase (reversible)
   Citrulline [cytoplasm] + Phosphate [cytoplasm] + 1.22613 prot-A0A8B4BQI8 [unknownCompartment3] => Carbamoylphosphate [cytoplasm] + Ornithine [cytoplasm]
   Genes: SAMN02745208_00252

153. Carbamoyl-phosphate:L-aspartate carbamoyltransferase
   Carbamoylphosphate [cytoplasm] + L-Aspartate [cytoplasm] + 0.0222502 prot-A0A8B4BU78 [unknownCompartment3] => N-Carbamoyl-L-aspartate [cytoplasm] + Phosphate [cytoplasm]
   Genes: SAMN02745208_01639

154. (S)-Dihydroorotate amidohydrolase (reversible)
   N-Carbamoyl-L-aspartate [cytoplasm] + 5.16375 prot-A0A8B4BVH6 [unknownCompartment3] => H2O [cytoplasm] + L-Dihydroorotate [cytoplasm]
   Genes: SAMN02745208_01638

155. (S)-Dihydroorotate:oxygen oxidoreductase
   L-Dihydroorotate [cytoplasm] + NAD [cytoplasm] + 0.169494 prot-A0A8B4BU03 [unknownCompartment3] => H+ [cytoplasm] + NADH [cytoplasm] + Orotate [cytoplasm]
   Genes: SAMN02745208_01635

156. (S)-Dihydroorotate:oxygen oxidoreductase (reversible)
   H+ [cytoplasm] + NADH [cytoplasm] + Orotate [cytoplasm] + 0.296779 prot-A0A8B4BU03 [unknownCompartment3] => L-Dihydroorotate [cytoplasm] + NAD [cytoplasm]
   Genes: SAMN02745208_01635

157. (S)-Dihydroorotate:oxygen oxidoreductase
   L-Dihydroorotate [cytoplasm] + NAD [cytoplasm] + 0.213457 prot-A0A8B4BW98 [unknownCompartment3] => H+ [cytoplasm] + NADH [cytoplasm] + Orotate [cytoplasm]
   Genes: SAMN02745208_01634

158. (S)-Dihydroorotate:oxygen oxidoreductase (reversible)
   H+ [cytoplasm] + NADH [cytoplasm] + Orotate [cytoplasm] + 0.373757 prot-A0A8B4BW98 [unknownCompartment3] => L-Dihydroorotate [cytoplasm] + NAD [cytoplasm]
   Genes: SAMN02745208_01634

159. (S)-Dihydroorotate amidohydrolase
   H2O [cytoplasm] + L-Dihydroorotate [cytoplasm] + 2.97126 prot-A0A8B4BVH6 [unknownCompartment3] => N-Carbamoyl-L-aspartate [cytoplasm]
   Genes: SAMN02745208_01638

160. Orotidine-5-phosphate:pyrophosphate phosphoribosyltransferase
   Orotate [cytoplasm] + PRPP [cytoplasm] + 0.5857 prot-A0A8B4BUA6 [unknownCompartment3] => Orotidylic-acid [cytoplasm] + PPi [cytoplasm]
   Genes: SAMN02745208_01632

161. Orotidine-5-phosphate carboxy-lyase
   Orotidylic-acid [cytoplasm] + 0.0123553 prot-A0A8B4BXB5 [unknownCompartment3] => CO2 [cytoplasm] + UMP [cytoplasm]
   Genes: SAMN02745208_01633

162. Orotidine-5-phosphate:pyrophosphate phosphoribosyltransferase (reversible)
   Orotidylic-acid [cytoplasm] + PPi [cytoplasm] + 0.5857 prot-A0A8B4BUA6 [unknownCompartment3] => Orotate [cytoplasm] + PRPP [cytoplasm]
   Genes: SAMN02745208_01632

163. AMP:pyrophosphate phosphoribosyltransferase
   Adenine [cytoplasm] + PRPP [cytoplasm] + 0.57461 prot-A0A8B4BT81 [unknownCompartment3] => AMP [cytoplasm] + PPi [cytoplasm]
   Genes: SAMN02745208_01261

164. IMP:pyrophosphate phosphoribosyltransferase
   Hypoxanthine [cytoplasm] + PRPP [cytoplasm] + 0.249915 prot-A0A8B4BRZ3 [unknownCompartment3] => IMP [cytoplasm] + PPi [cytoplasm]
   Genes: SAMN02745208_01007

165. IMP 1,2-hydrolase (decyclizing)
   H2O [cytoplasm] + IMP [cytoplasm] + 1.77642 prot-A0A8B4BSU8 [unknownCompartment3] => FAICAR [cytoplasm]
   Genes: SAMN02745208_01319

166. IMP 1,2-hydrolase (decyclizing) (reversible)
   FAICAR [cytoplasm] + 1.77642 prot-A0A8B4BSU8 [unknownCompartment3] => H2O [cytoplasm] + IMP [cytoplasm]
   Genes: SAMN02745208_01319

167. IMP:NAD+ oxidoreductase
   H2O [cytoplasm] + IMP [cytoplasm] + NAD [cytoplasm] + 2.75498 prot-A0A8B4BWU3 [unknownCompartment3] => H+ [cytoplasm] + NADH [cytoplasm] + XMP [cytoplasm]
   Genes: SAMN02745208_02518

168. Xanthosine-5-phosphate:L-glutamine amido-ligase (AMP-forming)
   ATP [cytoplasm] + H2O [cytoplasm] + L-Glutamine [cytoplasm] + XMP [cytoplasm] + 5.26967 prot-A0A8B4BZX6 [unknownCompartment3] => AMP [cytoplasm] + GMP [cytoplasm] + L-Glutamate [cytoplasm] + PPi [cytoplasm]
   Genes: SAMN02745208_02533

169. ATP:(d)GMP phosphotransferase
   ATP [cytoplasm] + GMP [cytoplasm] + 0.00435074 prot-A0A8B4BVN9 [unknownCompartment3] => ADP [cytoplasm] + GDP [cytoplasm]
   Genes: SAMN02745208_02225

170. NADH:guanosine-5-phosphate oxidoreductase(deaminating)
   GMP [cytoplasm] + H+ [cytoplasm] + NADPH [cytoplasm] + 36.0079 prot-A0A8B4BV33 [unknownCompartment3] => IMP [cytoplasm] + NADP [cytoplasm] + NH3 [cytoplasm]
   Genes: SAMN02745208_01171

171. IMP:L-aspartate ligase (GDP-forming)
   GTP [cytoplasm] + IMP [cytoplasm] + L-Aspartate [cytoplasm] + 2.4 prot-A0A8B4BU99 [unknownCompartment3] => Adenylosuccinate [cytoplasm] + GDP [cytoplasm] + Phosphate [cytoplasm]
   Genes: SAMN02745208_01797

172. N6-(1,2-Dicarboxyethyl)AMP AMP-lyase
   Adenylosuccinate [cytoplasm] + 7.93215 prot-A0A8B4BWC7 [unknownCompartment3] => AMP [cytoplasm] + Fumarate [cytoplasm]
   Genes: SAMN02745208_01327

173. N6-(1,2-Dicarboxyethyl)AMP AMP-lyase (reversible)
   AMP [cytoplasm] + Fumarate [cytoplasm] + 4.75929 prot-A0A8B4BWC7 [unknownCompartment3] => Adenylosuccinate [cytoplasm]
   Genes: SAMN02745208_01327

174. 1-(5-Phosphoribosyl)-5-amino-4-(N-succinocarboxamide)-imidazole (reversible)
   AICAR [cytoplasm] + Fumarate [cytoplasm] + 4.75929 prot-A0A8B4BWC7 [unknownCompartment3] => SAICAR [cytoplasm]
   Genes: SAMN02745208_01327

175. 1-(5-Phosphoribosyl)-5-amino-4-(N-succinocarboxamide)-imidazole
   SAICAR [cytoplasm] + 1.84026 prot-A0A8B4BWC7 [unknownCompartment3] => AICAR [cytoplasm] + Fumarate [cytoplasm]
   Genes: SAMN02745208_01327

176. 10-Formyltetrahydrofolate:5-phosphoribosyl-5-amino-4-
   10-Formyl-THF [cytoplasm] + AICAR [cytoplasm] + 0.877578 prot-A0A8B4BSU8 [unknownCompartment3] => FAICAR [cytoplasm] + Tetrahydrofolate [cytoplasm]
   Genes: SAMN02745208_01319

177. 10-Formyltetrahydrofolate:5-phosphoribosyl-5-amino-4- (reversible)
   FAICAR [cytoplasm] + Tetrahydrofolate [cytoplasm] + 0.893232 prot-A0A8B4BSU8 [unknownCompartment3] => 10-Formyl-THF [cytoplasm] + AICAR [cytoplasm]
   Genes: SAMN02745208_01319

178. 5,10-Methenyltetrahydrofolate 5-hydrolase(decyclizing) (reversible)
   10-Formyl-THF [cytoplasm] + H+ [cytoplasm] + 0.0631633 prot-A0A8B4BTY6 [unknownCompartment3] => 5-10-Methenyltetrahydrofolate [cytoplasm] + H2O [cytoplasm]
   Genes: SAMN02745208_01526

179. 5,10-methylenetetrahydrofolate:NADP+ oxidoreductase (reversible)
   5-10-Methenyltetrahydrofolate [cytoplasm] + NADPH [cytoplasm] + 0.0622345 prot-A0A8B4BTY6 [unknownCompartment3] => 5-10-Methylenetetrahydrofolate [cytoplasm] + NADP [cytoplasm]
   Genes: SAMN02745208_01526

180. 5,10-methylenetetrahydrofolate:NADP+ oxidoreductase
   5-10-Methylenetetrahydrofolate [cytoplasm] + NADP [cytoplasm] + 0.0622345 prot-A0A8B4BTY6 [unknownCompartment3] => 5-10-Methenyltetrahydrofolate [cytoplasm] + NADPH [cytoplasm]
   Genes: SAMN02745208_01526

181. 5,10-Methenyltetrahydrofolate 5-hydrolase(decyclizing)
   5-10-Methenyltetrahydrofolate [cytoplasm] + H2O [cytoplasm] + 0.0631633 prot-A0A8B4BTY6 [unknownCompartment3] => 10-Formyl-THF [cytoplasm] + H+ [cytoplasm]
   Genes: SAMN02745208_01526

182. 10-Formyltetrahydrofolate:5-phosphoribosylglycinamide
   10-Formyl-THF [cytoplasm] + GAR [cytoplasm] + 0.150493 prot-A0A8B4BVH7 [unknownCompartment3] => N-Formyl-GAR [cytoplasm] + Tetrahydrofolate [cytoplasm]
   Genes: SAMN02745208_01320

183. 10-Formyltetrahydrofolate:5-phosphoribosylglycinamide (reversible)
   N-Formyl-GAR [cytoplasm] + Tetrahydrofolate [cytoplasm] + 0.150493 prot-A0A8B4BVH7 [unknownCompartment3] => 10-Formyl-THF [cytoplasm] + GAR [cytoplasm]
   Genes: SAMN02745208_01320

184. R04326
   5-10-Methenyltetrahydrofolate [cytoplasm] + GAR [cytoplasm] + H2O [cytoplasm] + 0.150493 prot-A0A8B4BVH7 [unknownCompartment3] => H+ [cytoplasm] + N-Formyl-GAR [cytoplasm] + Tetrahydrofolate [cytoplasm]
   Genes: SAMN02745208_01320

185. 5-Phosphoribosylformylglycinamide:L-glutamine amido-ligase
   ATP [cytoplasm] + H2O [cytoplasm] + L-Glutamine [cytoplasm] + N-Formyl-GAR [cytoplasm] + 135.789 prot-A0A8B4BTE9 [unknownCompartment3] + 450.083 prot-A0A8B4BTF6 [unknownCompartment3] + 52.8722 prot-A0A8B4BTV5 [unknownCompartment3] => 5-Phosphoribosylformylglycinamidine [cytoplasm] + ADP [cytoplasm] + L-Glutamate [cytoplasm] + Phosphate [cytoplasm]
   Genes: SAMN02745208_01324 and SAMN02745208_01323 and SAMN02745208_01325

186. 2-(Formamido)-N1-(5-phosphoribosyl)acetamidine cyclo-ligase
   5-Phosphoribosylformylglycinamidine [cytoplasm] + ATP [cytoplasm] + 2.54689 prot-A0A8B4BST2 [unknownCompartment3] => ADP [cytoplasm] + AIR [cytoplasm] + Phosphate [cytoplasm]
   Genes: SAMN02745208_01321

187. R0282
   AIR [cytoplasm] + ATP [cytoplasm] + CO2 [cytoplasm] + H2O [cytoplasm] + 2.01304 prot-A0A8B4BVH5 [unknownCompartment3] => 5-Carboxyamino-1-5-phospho-D-ribosyl-imidazole [cytoplasm] + ADP [cytoplasm] + Phosphate [cytoplasm]
   Genes: SAMN02745208_01328

188. R0282 (reversible)
   5-Carboxyamino-1-5-phospho-D-ribosyl-imidazole [cytoplasm] + ADP [cytoplasm] + Phosphate [cytoplasm] + 0.47833 prot-A0A8B4BVH5 [unknownCompartment3] => AIR [cytoplasm] + ATP [cytoplasm] + CO2 [cytoplasm] + H2O [cytoplasm]
   Genes: SAMN02745208_01328

189. 5-carboxyamino-1-(5-phospho-D-ribosyl)imidazole carboxymutase
   5-Carboxyamino-1-5-phospho-D-ribosyl-imidazole [cytoplasm] + 0.313141 prot-A0A8B4BSV9 [unknownCompartment3] => 5-Phosphoribosyl-4-carboxy-5-aminoimidazole [cytoplasm]
   Genes: SAMN02745208_01329

190. 1-(5-Phosphoribosyl)-5-amino-4-carboxyimidazole:L-aspartate ligase
   5-Phosphoribosyl-4-carboxy-5-aminoimidazole [cytoplasm] + ATP [cytoplasm] + L-Aspartate [cytoplasm] + 3.41951 prot-A0A8B4BTD4 [unknownCompartment3] => ADP [cytoplasm] + Phosphate [cytoplasm] + SAICAR [cytoplasm]
   Genes: SAMN02745208_01326

191. 5-carboxyamino-1-(5-phospho-D-ribosyl)imidazole carboxymutase (reversible)
   5-Phosphoribosyl-4-carboxy-5-aminoimidazole [cytoplasm] + 0.313141 prot-A0A8B4BSV9 [unknownCompartment3] => 5-Carboxyamino-1-5-phospho-D-ribosyl-imidazole [cytoplasm]
   Genes: SAMN02745208_01329

192. L-Glutamate:NADP+ oxidoreductase (transaminating)
   2 L-Glutamate [cytoplasm] + NADP [cytoplasm] + 1.11504 prot-A0A8B4BTU3 [unknownCompartment3] + 0.35354 prot-A0A8B4BTZ1 [unknownCompartment3] => 2-Oxoglutarate [cytoplasm] + H+ [cytoplasm] + L-Glutamine [cytoplasm] + NADPH [cytoplasm]
   Genes: SAMN02745208_00672 and SAMN02745208_00674

193. L-Glutamate:NAD+ oxidoreductase (deaminating)
   2-Oxoglutarate [cytoplasm] + H+ [cytoplasm] + NADH [cytoplasm] + NH3 [cytoplasm] + 0.0379094 prot-A0A8B4BQS0 [unknownCompartment3] => H2O [cytoplasm] + L-Glutamate [cytoplasm] + NAD [cytoplasm]
   Genes: SAMN02745208_00356

194. L-Glutamate:ammonia ligase (ADP-forming)
   ATP [cytoplasm] + L-Glutamate [cytoplasm] + NH3 [cytoplasm] + 0.267041 prot-A0A8B4BR40 [unknownCompartment3] => ADP [cytoplasm] + L-Glutamine [cytoplasm] + Phosphate [cytoplasm]
   Genes: SAMN02745208_00279

195. UTP:ammonia ligase(ADP-forming)
   ATP [cytoplasm] + H2O [cytoplasm] + L-Glutamine [cytoplasm] + UTP [cytoplasm] + 1.18508 prot-A0A8B4BUX4 [unknownCompartment3] => ADP [cytoplasm] + CTP [cytoplasm] + L-Glutamate [cytoplasm] + Phosphate [cytoplasm]
   Genes: SAMN02745208_01851

196. CTP:sn-glycerol-3-phosphate cytidylyltransferase
   CTP [cytoplasm] + Glycerol-3-phosphate [cytoplasm] + 0.0841903 prot-A0A8B4BW63 [unknownCompartment3] => CDPglycerol [cytoplasm] + PPi [cytoplasm]
   Genes: SAMN02745208_02448

197. CTP:sn-glycerol-3-phosphate cytidylyltransferase (reversible)
   CDPglycerol [cytoplasm] + PPi [cytoplasm] + 1.58278 prot-A0A8B4BW63 [unknownCompartment3] => CTP [cytoplasm] + Glycerol-3-phosphate [cytoplasm]
   Genes: SAMN02745208_02448

198. CTP:sn-glycerol-3-phosphate cytidylyltransferase
   CTP [cytoplasm] + Glycerol-3-phosphate [cytoplasm] + 0.323109 prot-A0A8B4BR01 [unknownCompartment3] => CDPglycerol [cytoplasm] + PPi [cytoplasm]
   Genes: SAMN02745208_00574

199. CTP:sn-glycerol-3-phosphate cytidylyltransferase (reversible)
   CDPglycerol [cytoplasm] + PPi [cytoplasm] + 6.07444 prot-A0A8B4BR01 [unknownCompartment3] => CTP [cytoplasm] + Glycerol-3-phosphate [cytoplasm]
   Genes: SAMN02745208_00574

200. CTP:phosphatidate cytidyltransferase
   CTP [cytoplasm] + Phosphatidate [cytoplasm] + 0.932611 prot-A0A8B4BQI7 [unknownCompartment3] => CDP-diacylglycerol [cytoplasm] + PPi [cytoplasm]
   Genes: SAMN02745208_00098

201. CDP-diacylglycerol:L-serine 3-phosphatidyltransferase
   CDP-diacylglycerol [cytoplasm] + L-Serine [cytoplasm] + 0.204157 prot-A0A8B4BU97 [unknownCompartment3] => CMP [cytoplasm] + Phosphatidylserine [cytoplasm]
   Genes: SAMN02745208_00800

202. CDP-diacylglycerol:sn-glycerol-3-phosphate 3-phosphatidyltransferase
   CDP-diacylglycerol [cytoplasm] + Glycerol-3-phosphate [cytoplasm] + 82.9293 prot-A0A8B4BSP6 [unknownCompartment3] => CMP [cytoplasm] + Phosphatidylglycerophosphate [cytoplasm]
   Genes: SAMN02745208_00060

203. Phosphatidylglycerophosphate phosphohydrolase
   H2O [cytoplasm] + Phosphatidylglycerophosphate [cytoplasm] + 0.21397 prot-A0A8B4BV99 [unknownCompartment3] => Phosphate [cytoplasm] + Phosphatidylglycerol [cytoplasm]
   Genes: SAMN02745208_01997

204. Phosphatidylglycerol:membrane-derived-oligosaccharide-D-glucose glycerophosphotransferase (reversible)
   Diglucosyldiacylglycerol [cytoplasm] + Phosphatidylglycerol [cytoplasm] + 0.435243 prot-A0A8B4BXS5 [unknownCompartment3] => 1-2-Diacyl-sn-glycerol [cytoplasm] + Glycerophosphoglycoglycerolipid [cytoplasm]
   Genes: SAMN02745208_02947

205. ATP:1,2-diacylglycerol 3-phosphotransferase
   1-2-Diacyl-sn-glycerol [cytoplasm] + ATP [cytoplasm] + 0.403647 prot-A0A8B4BVF8 [unknownCompartment3] => ADP [cytoplasm] + Phosphatidate [cytoplasm]
   Genes: SAMN02745208_01298

206. ATP:1,2-diacylglycerol 3-phosphotransferase (reversible)
   ADP [cytoplasm] + Phosphatidate [cytoplasm] + 0.403647 prot-A0A8B4BVF8 [unknownCompartment3] => 1-2-Diacyl-sn-glycerol [cytoplasm] + ATP [cytoplasm]
   Genes: SAMN02745208_01298

207. UDP-alpha-D-glucose:1,2-diacyl-sn-glycerol 3-beta-D-glucosyltransferase
   1-2-Diacyl-sn-glycerol [cytoplasm] + UDP-glucose [cytoplasm] + 11.6143 prot-A0A8B4BZ52 [unknownCompartment3] => Monoglucosyldiacylglycerol [cytoplasm] + UDP [cytoplasm]
   Genes: SAMN02745208_02751

208. UDP-alpha-D-glucose:1,2-diacyl-3-O-(beta-D-glucopyranosyl)-sn-glycerol 6-glucosyltransferase
   Monoglucosyldiacylglycerol [cytoplasm] + UDP-glucose [cytoplasm] + 11.6143 prot-A0A8B4BZ52 [unknownCompartment3] => Diglucosyldiacylglycerol [cytoplasm] + UDP [cytoplasm]
   Genes: SAMN02745208_02751

209. Phosphatidylglycerol:membrane-derived-oligosaccharide-D-glucose glycerophosphotransferase
   1-2-Diacyl-sn-glycerol [cytoplasm] + Glycerophosphoglycoglycerolipid [cytoplasm] + 0.435243 prot-A0A8B4BXS5 [unknownCompartment3] => Diglucosyldiacylglycerol [cytoplasm] + Phosphatidylglycerol [cytoplasm]
   Genes: SAMN02745208_02947

210. R0233
   2 Phosphatidylglycerol [cytoplasm] + 0.265234 prot-A0A8B4BUW2 [unknownCompartment3] => Cardiolipin [cytoplasm] + Glycerol [cytoplasm]
   Genes: SAMN02745208_01841

211. ATP:glycerol 3-phosphotransferase
   ATP [cytoplasm] + Glycerol [cytoplasm] + 0.00311916 prot-A0A8B4C0S0 [unknownCompartment3] => ADP [cytoplasm] + Glycerol-3-phosphate [cytoplasm]
   Genes: SAMN02745208_02853

212. sn-Glycerol-3-phosphate:NAD+ 2-oxidoreductase (reversible)
   Glycerol-3-phosphate [cytoplasm] + NAD [cytoplasm] + 0.459936 prot-A0A8B4BR60 [unknownCompartment3] => Glycerone-phosphate [cytoplasm] + H+ [cytoplasm] + NADH [cytoplasm]
   Genes: SAMN02745208_00345

213. L-Rhamnulose-1-phosphate lactaldehyde-lyase (reversible)
   Glycerone-phosphate [cytoplasm] + L-Lactaldehyde [cytoplasm] + 0.0540905 prot-A0A8B4BVG8 [unknownCompartment3] => L-Rhamnulose-1-phosphate [cytoplasm]
   Genes: SAMN02745208_01628

214. L-Rhamnulose-1-phosphate lactaldehyde-lyase
   L-Rhamnulose-1-phosphate [cytoplasm] + 0.0540905 prot-A0A8B4BVG8 [unknownCompartment3] => Glycerone-phosphate [cytoplasm] + L-Lactaldehyde [cytoplasm]
   Genes: SAMN02745208_01628

215. D-Fructose 1-phosphate D-glyceraldehyde-3-phosphate-lyase (reversible)
   D-Glyceraldehyde [cytoplasm] + Glycerone-phosphate [cytoplasm] + 0.142705 prot-A0A8B4BY51 [unknownCompartment3] => D-fructose-1-phosphate [cytoplasm]
   Genes: SAMN02745208_02362

216. ATP:D-fructose-1-phosphate 6-phosphotransferase
   ATP [cytoplasm] + D-fructose-1-phosphate [cytoplasm] + 456.458 prot-A0A8B4BUC9 [unknownCompartment3] => ADP [cytoplasm] + D-Fructose1-6-bisphosphate [cytoplasm]
   Genes: SAMN02745208_01507

217. D-Fructose 1-phosphate D-glyceraldehyde-3-phosphate-lyase
   D-fructose-1-phosphate [cytoplasm] + 0.142705 prot-A0A8B4BY51 [unknownCompartment3] => D-Glyceraldehyde [cytoplasm] + Glycerone-phosphate [cytoplasm]
   Genes: SAMN02745208_02362

218. D-Fructose 1-phosphate D-glyceraldehyde-3-phosphate-lyase (reversible)
   D-Glyceraldehyde [cytoplasm] + Glycerone-phosphate [cytoplasm] + 0.131486 prot-A0A8B4BYP2 [unknownCompartment3] => D-fructose-1-phosphate [cytoplasm]
   Genes: SAMN02745208_02692

219. D-Fructose 1-phosphate D-glyceraldehyde-3-phosphate-lyase
   D-fructose-1-phosphate [cytoplasm] + 0.131486 prot-A0A8B4BYP2 [unknownCompartment3] => D-Glyceraldehyde [cytoplasm] + Glycerone-phosphate [cytoplasm]
   Genes: SAMN02745208_02692

220. D-Glyceraldehyde:NAD+ oxidoreductase
   D-Glyceraldehyde [cytoplasm] + H2O [cytoplasm] + NAD [cytoplasm] + 0.0608854 prot-A0A8B4BWS1 [unknownCompartment3] => Glycerate [cytoplasm] + H+ [cytoplasm] + NADH [cytoplasm]
   Genes: SAMN02745208_02379

221. tartronate semialdehyde reductase
   Glycerate [cytoplasm] + NAD [cytoplasm] + 0.162573 prot-A0A8B4BR10 [unknownCompartment3] => 2-Hydroxy-3-oxopropanoate [cytoplasm] + H+ [cytoplasm] + NADH [cytoplasm]
   Genes: SAMN02745208_00447

222. tartronate semialdehyde reductase (reversible)
   2-Hydroxy-3-oxopropanoate [cytoplasm] + H+ [cytoplasm] + NADH [cytoplasm] + 0.335015 prot-A0A8B4BR10 [unknownCompartment3] => Glycerate [cytoplasm] + NAD [cytoplasm]
   Genes: SAMN02745208_00447

223. glycerate 2-kinase
   ATP [cytoplasm] + Glycerate [cytoplasm] + 0.396105 prot-A0A8B4BXH3 [unknownCompartment3] => 2-Phospho-D-glycerate [cytoplasm] + ADP [cytoplasm]
   Genes: SAMN02745208_02820

224. 2-Phospho-D-glycerate hydro-lyase
   2-Phospho-D-glycerate [cytoplasm] + 0.159328 prot-A0A8B4BWG0 [unknownCompartment3] => H2O [cytoplasm] + Phosphoenolpyruvate [cytoplasm]
   Genes: SAMN02745208_02562

225. ATP:pyruvate O2-phosphotransferase
   ADP [cytoplasm] + Phosphoenolpyruvate [cytoplasm] + 0.00543574 prot-A0A8B4BQC4 [unknownCompartment3] => ATP [cytoplasm] + Pyruvate [cytoplasm]
   Genes: SAMN02745208_00147

226. pyruvate:thiamin diphosphate acetaldehydetransferase
   Pyruvate [cytoplasm] + TPP [cytoplasm] + 0.0205498 prot-A0A8B4BU27 [unknownCompartment3] + 0.0208768 prot-A0A8B4BX40 [unknownCompartment3] => 2-Hydroxyethyl-ThPP [cytoplasm] + CO2 [cytoplasm]
   Genes: SAMN02745208_01570 and SAMN02745208_01571

227. 2-(alpha-Hydroxyethyl)thiamine diphosphate:lipoamide
   2-Hydroxyethyl-ThPP [cytoplasm] + Lipoamide [cytoplasm] + 0.0235848 prot-A0A8B4BT43 [unknownCompartment3] + 0.0203561 prot-A0A8B4BTQ4 [unknownCompartment3] => S-Acetyldihydrolipoamide [cytoplasm] + TPP [cytoplasm]
   Genes: SAMN02745208_00428 and SAMN02745208_00429

228. acetyl-CoA:enzyme N6-(dihydrolipoyl)lysine S-acetyltransferase
   CoA [cytoplasm] + S-Acetyldihydrolipoamide [cytoplasm] + 4.96296 prot-A0A8B4BW41 [unknownCompartment3] => Acetyl-CoA [cytoplasm] + Dihydrolipoamide [cytoplasm]
   Genes: SAMN02745208_01572

229. R0147
   ATP [cytoplasm] + Acetyl-CoA [cytoplasm] + CO2 [cytoplasm] + H2O [cytoplasm] + 0.33565 prot-A0A8B4BQA5 [unknownCompartment3] + 0.299686 prot-A0A8B4BT01 [unknownCompartment3] + 0.164212 prot-A0A8B4BVZ7 [unknownCompartment3] + 0.456506 prot-A0A8B4BWZ9 [unknownCompartment3] => ADP [cytoplasm] + Malonyl-CoA [cytoplasm] + Phosphate [cytoplasm]
   Genes: SAMN02745208_01529 and SAMN02745208_01530 and SAMN02745208_00149 and SAMN02745208_00150

230. Malonyl-CoA:[acyl-carrier-protein] S-malonyltransferase
   ACP [cytoplasm] + Malonyl-CoA [cytoplasm] + 0.0903611 prot-A0A8B4BWV4 [unknownCompartment3] => CoA [cytoplasm] + Malonyl-ACP [cytoplasm]
   Genes: SAMN02745208_01889

231. Malonyl-CoA:[acyl-carrier-protein] S-malonyltransferase (reversible)
   CoA [cytoplasm] + Malonyl-ACP [cytoplasm] + 0.00571906 prot-A0A8B4BWV4 [unknownCompartment3] => ACP [cytoplasm] + Malonyl-CoA [cytoplasm]
   Genes: SAMN02745208_01889

232. acetyl-CoA:ACP transacylase
   ACP [cytoplasm] + Acetyl-CoA [cytoplasm] + 4.96667 prot-A0A8B4BWV6 [unknownCompartment3] => Acetyl-ACP [cytoplasm] + CoA [cytoplasm]
   Genes: SAMN02745208_02725

233. Acyl-[acyl-carrier-protein]:malonyl-[acyl-carrier-protein] C-acyltransferase (decarboxylating)
   Acetyl-ACP [cytoplasm] + Malonyl-ACP [cytoplasm] + 417.529 prot-A0A8B4BZY5 [unknownCompartment3] => ACP [cytoplasm] + Acetoacetyl-ACP [cytoplasm] + CO2 [cytoplasm]
   Genes: SAMN02745208_03068

234. [acp] S-malonyltransferase;malonyl CoA-acyl carrier protein transacylase;malonyl CoA-acyl carrier protein transacylase, mitochondrial;[acyl-carrier protein] S-malonyltransferase;malonyl-CoA:ACP transacylase;[acyl-carrier-protein] S-malonyltransferase
   ACP [cytoplasm] + Malonyl-CoA [cytoplasm] + 0.0903611 prot-A0A8B4BWV4 [unknownCompartment3] => CoA [cytoplasm] + Malonyl-ACP [cytoplasm]
   Genes: SAMN02745208_01889

235. Acyl-[acyl-carrier-protein]:malonyl-[acyl-carrier-protein] C-acyltransferase (decarboxylating)
   Acetyl-ACP [cytoplasm] + Malonyl-ACP [cytoplasm] + 420.249 prot-A0A8B4BXH0 [unknownCompartment3] => ACP [cytoplasm] + Acetoacetyl-ACP [cytoplasm] + CO2 [cytoplasm]
   Genes: SAMN02745208_02726

236. hexanoyl-[acyl-carrier protein]:malonyl-[acyl-carrier-protein] C-acyltransferase (decarboxylating) (reversible)
   3-Oxooctanoyl-ACP [cytoplasm] + ACP [cytoplasm] + CO2 [cytoplasm] + 0.0219752 prot-A0A8B4BZY5 [unknownCompartment3] => Hexanoyl-ACP [cytoplasm] + Malonyl-ACP [cytoplasm]
   Genes: SAMN02745208_03068

237. hexanoyl-[acp]:NAD+ trans-2-oxidoreductase
   Hexanoyl-ACP [cytoplasm] + NAD [cytoplasm] + 0.0604924 prot-A0A8B4BSM3 [unknownCompartment3] => H+ [cytoplasm] + NADH [cytoplasm] + trans-Hex-2-enoyl-ACP [cytoplasm]
   Genes: SAMN02745208_00847

238. hexanoyl-[acp]:NAD+ trans-2-oxidoreductase (reversible)
   H+ [cytoplasm] + NADH [cytoplasm] + trans-Hex-2-enoyl-ACP [cytoplasm] + 0.0604924 prot-A0A8B4BSM3 [unknownCompartment3] => Hexanoyl-ACP [cytoplasm] + NAD [cytoplasm]
   Genes: SAMN02745208_00847

239. hexanoyl-[acyl-carrier protein]:malonyl-[acyl-carrier-protein] C-acyltransferase (decarboxylating)
   Hexanoyl-ACP [cytoplasm] + Malonyl-ACP [cytoplasm] + 417.529 prot-A0A8B4BZY5 [unknownCompartment3] => 3-Oxooctanoyl-ACP [cytoplasm] + ACP [cytoplasm] + CO2 [cytoplasm]
   Genes: SAMN02745208_03068

240. (3R)-3-Hydroxyoctanoyl-[acyl-carrier-protein]:NADP+ oxidoreductase
   3-Oxooctanoyl-ACP [cytoplasm] + H+ [cytoplasm] + NADPH [cytoplasm] + 0.0210924 prot-A0A8B4BUJ7 [unknownCompartment3] => (3R)-3-Hydroxyoctanoyl-ACP [cytoplasm] + NADP [cytoplasm]
   Genes: SAMN02745208_01890

241. (3R)-3-Hydroxyoctanoyl-[acyl-carrier-protein]:NADP+ oxidoreductase (reversible)
   (3R)-3-Hydroxyoctanoyl-ACP [cytoplasm] + NADP [cytoplasm] + 0.0210924 prot-A0A8B4BUJ7 [unknownCompartment3] => 3-Oxooctanoyl-ACP [cytoplasm] + H+ [cytoplasm] + NADPH [cytoplasm]
   Genes: SAMN02745208_01890

242. (3R)-3-Hydroxyoctanoyl-[acyl-carrier-protein]:NADP+ oxidoreductase
   3-Oxooctanoyl-ACP [cytoplasm] + H+ [cytoplasm] + NADPH [cytoplasm] + 0.0206927 prot-A0A8B4BQ30 [unknownCompartment3] => (3R)-3-Hydroxyoctanoyl-ACP [cytoplasm] + NADP [cytoplasm]
   Genes: SAMN02745208_00064

243. (3R)-3-Hydroxyoctanoyl-[acyl-carrier-protein]:NADP+ oxidoreductase (reversible)
   (3R)-3-Hydroxyoctanoyl-ACP [cytoplasm] + NADP [cytoplasm] + 0.0206927 prot-A0A8B4BQ30 [unknownCompartment3] => 3-Oxooctanoyl-ACP [cytoplasm] + H+ [cytoplasm] + NADPH [cytoplasm]
   Genes: SAMN02745208_00064

244. (3R)-3-Hydroxyoctanoyl-[acyl-carrier-protein]:NADP+ oxidoreductase
   3-Oxooctanoyl-ACP [cytoplasm] + H+ [cytoplasm] + NADPH [cytoplasm] + 0.0218491 prot-A0A8B4BW44 [unknownCompartment3] => (3R)-3-Hydroxyoctanoyl-ACP [cytoplasm] + NADP [cytoplasm]
   Genes: SAMN02745208_02251

245. (3R)-3-Hydroxyoctanoyl-[acyl-carrier-protein]:NADP+ oxidoreductase (reversible)
   (3R)-3-Hydroxyoctanoyl-ACP [cytoplasm] + NADP [cytoplasm] + 0.0218491 prot-A0A8B4BW44 [unknownCompartment3] => 3-Oxooctanoyl-ACP [cytoplasm] + H+ [cytoplasm] + NADPH [cytoplasm]
   Genes: SAMN02745208_02251

246. (3R)-3-Hydroxyoctanoyl-[acyl-carrier-protein]:NADP+ oxidoreductase
   3-Oxooctanoyl-ACP [cytoplasm] + H+ [cytoplasm] + NADPH [cytoplasm] + 0.0221634 prot-A0A8B4C137 [unknownCompartment3] => (3R)-3-Hydroxyoctanoyl-ACP [cytoplasm] + NADP [cytoplasm]
   Genes: SAMN02745208_02970

247. (3R)-3-Hydroxyoctanoyl-[acyl-carrier-protein]:NADP+ oxidoreductase (reversible)
   (3R)-3-Hydroxyoctanoyl-ACP [cytoplasm] + NADP [cytoplasm] + 0.0221634 prot-A0A8B4C137 [unknownCompartment3] => 3-Oxooctanoyl-ACP [cytoplasm] + H+ [cytoplasm] + NADPH [cytoplasm]
   Genes: SAMN02745208_02970

248. (3R)-3-Hydroxyoctanoyl-[acyl-carrier-protein]:NADP+ oxidoreductase
   3-Oxooctanoyl-ACP [cytoplasm] + H+ [cytoplasm] + NADPH [cytoplasm] + 0.0226622 prot-A0A8B4BTS2 [unknownCompartment3] => (3R)-3-Hydroxyoctanoyl-ACP [cytoplasm] + NADP [cytoplasm]
   Genes: SAMN02745208_00448

249. (3R)-3-Hydroxyoctanoyl-[acyl-carrier-protein]:NADP+ oxidoreductase (reversible)
   (3R)-3-Hydroxyoctanoyl-ACP [cytoplasm] + NADP [cytoplasm] + 0.0226622 prot-A0A8B4BTS2 [unknownCompartment3] => 3-Oxooctanoyl-ACP [cytoplasm] + H+ [cytoplasm] + NADPH [cytoplasm]
   Genes: SAMN02745208_00448

250. (R)-3-hydroxyoctanoyl-[acp] reductase;(R)-3-hydroxyoctanoyl-[acyl-carrier-protein]:NADP+ oxidoreductase;3-oxooctanoyl-[acyl-carrier protein] reductase
   3-Oxooctanoyl-ACP [cytoplasm] + H+ [cytoplasm] + NADPH [cytoplasm] + 0.0210924 prot-A0A8B4BUJ7 [unknownCompartment3] => (3R)-3-Hydroxyoctanoyl-ACP [cytoplasm] + NADP [cytoplasm]
   Genes: SAMN02745208_01890

251. (3R)-3-Hydroxybutanoyl-[acyl-carrier-protein] hydro-lyase; (3R)-3-Hydroxyoctanoyl-[acyl-carrier-protein] hydro-lyase
   (3R)-3-Hydroxyoctanoyl-ACP [cytoplasm] + 0.0897635 prot-A0A8B4BUY0 [unknownCompartment3] => H2O [cytoplasm] + trans-Oct-2-enoyl-ACP [cytoplasm]
   Genes: SAMN02745208_02022

252. octanoyl-[acp]:NAD+ trans-2-oxidoreductase (reversible)
   H+ [cytoplasm] + NADH [cytoplasm] + trans-Oct-2-enoyl-ACP [cytoplasm] + 0.0604924 prot-A0A8B4BSM3 [unknownCompartment3] => NAD [cytoplasm] + Octanoyl-ACP [cytoplasm]
   Genes: SAMN02745208_00847

253. octanoyl-[acp]:NAD+ trans-2-oxidoreductase
   NAD [cytoplasm] + Octanoyl-ACP [cytoplasm] + 0.0604924 prot-A0A8B4BSM3 [unknownCompartment3] => H+ [cytoplasm] + NADH [cytoplasm] + trans-Oct-2-enoyl-ACP [cytoplasm]
   Genes: SAMN02745208_00847

254. Octanoyl-[acyl-carrier protein]:malonyl-[acyl-carrier-protein] C-acyltransferase (decarboxylating)
   Malonyl-ACP [cytoplasm] + Octanoyl-ACP [cytoplasm] + 41.7529 prot-A0A8B4BZY5 [unknownCompartment3] => 3-Oxodecanoyl-ACP [cytoplasm] + ACP [cytoplasm] + CO2 [cytoplasm]
   Genes: SAMN02745208_03068

255. (3R)-3-Hydroxydecanoyl-[acyl-carrier-protein]:NADP+ oxidoreductase (reversible)
   3-Oxodecanoyl-ACP [cytoplasm] + H+ [cytoplasm] + NADPH [cytoplasm] + 0.0210924 prot-A0A8B4BUJ7 [unknownCompartment3] => (3R)-3-Hydroxydecanoyl-ACP [cytoplasm] + NADP [cytoplasm]
   Genes: SAMN02745208_01890

256. (3R)-3-Hydroxydecanoyl-[acyl-carrier-protein]:NADP+ oxidoreductase
   (3R)-3-Hydroxydecanoyl-ACP [cytoplasm] + NADP [cytoplasm] + 0.0210924 prot-A0A8B4BUJ7 [unknownCompartment3] => 3-Oxodecanoyl-ACP [cytoplasm] + H+ [cytoplasm] + NADPH [cytoplasm]
   Genes: SAMN02745208_01890

257. (3R)-3-Hydroxydecanoyl-[acyl-carrier-protein]:NADP+ oxidoreductase (reversible)
   3-Oxodecanoyl-ACP [cytoplasm] + H+ [cytoplasm] + NADPH [cytoplasm] + 0.0206927 prot-A0A8B4BQ30 [unknownCompartment3] => (3R)-3-Hydroxydecanoyl-ACP [cytoplasm] + NADP [cytoplasm]
   Genes: SAMN02745208_00064

258. (3R)-3-Hydroxydecanoyl-[acyl-carrier-protein]:NADP+ oxidoreductase
   (3R)-3-Hydroxydecanoyl-ACP [cytoplasm] + NADP [cytoplasm] + 0.0206927 prot-A0A8B4BQ30 [unknownCompartment3] => 3-Oxodecanoyl-ACP [cytoplasm] + H+ [cytoplasm] + NADPH [cytoplasm]
   Genes: SAMN02745208_00064

259. (3R)-3-Hydroxydecanoyl-[acyl-carrier-protein]:NADP+ oxidoreductase (reversible)
   3-Oxodecanoyl-ACP [cytoplasm] + H+ [cytoplasm] + NADPH [cytoplasm] + 0.0218491 prot-A0A8B4BW44 [unknownCompartment3] => (3R)-3-Hydroxydecanoyl-ACP [cytoplasm] + NADP [cytoplasm]
   Genes: SAMN02745208_02251

260. (3R)-3-Hydroxydecanoyl-[acyl-carrier-protein]:NADP+ oxidoreductase
   (3R)-3-Hydroxydecanoyl-ACP [cytoplasm] + NADP [cytoplasm] + 0.0218491 prot-A0A8B4BW44 [unknownCompartment3] => 3-Oxodecanoyl-ACP [cytoplasm] + H+ [cytoplasm] + NADPH [cytoplasm]
   Genes: SAMN02745208_02251

261. (3R)-3-Hydroxydecanoyl-[acyl-carrier-protein]:NADP+ oxidoreductase (reversible)
   3-Oxodecanoyl-ACP [cytoplasm] + H+ [cytoplasm] + NADPH [cytoplasm] + 0.0221634 prot-A0A8B4C137 [unknownCompartment3] => (3R)-3-Hydroxydecanoyl-ACP [cytoplasm] + NADP [cytoplasm]
   Genes: SAMN02745208_02970

262. (3R)-3-Hydroxydecanoyl-[acyl-carrier-protein]:NADP+ oxidoreductase
   (3R)-3-Hydroxydecanoyl-ACP [cytoplasm] + NADP [cytoplasm] + 0.0221634 prot-A0A8B4C137 [unknownCompartment3] => 3-Oxodecanoyl-ACP [cytoplasm] + H+ [cytoplasm] + NADPH [cytoplasm]
   Genes: SAMN02745208_02970

263. (3R)-3-Hydroxydecanoyl-[acyl-carrier-protein]:NADP+ oxidoreductase (reversible)
   3-Oxodecanoyl-ACP [cytoplasm] + H+ [cytoplasm] + NADPH [cytoplasm] + 0.0226622 prot-A0A8B4BTS2 [unknownCompartment3] => (3R)-3-Hydroxydecanoyl-ACP [cytoplasm] + NADP [cytoplasm]
   Genes: SAMN02745208_00448

264. (3R)-3-Hydroxydecanoyl-[acyl-carrier-protein]:NADP+ oxidoreductase
   (3R)-3-Hydroxydecanoyl-ACP [cytoplasm] + NADP [cytoplasm] + 0.0226622 prot-A0A8B4BTS2 [unknownCompartment3] => 3-Oxodecanoyl-ACP [cytoplasm] + H+ [cytoplasm] + NADPH [cytoplasm]
   Genes: SAMN02745208_00448

265. (3R)-3-Hydroxybutanoyl-[acyl-carrier-protein] hydro-lyase
   (3R)-3-Hydroxydecanoyl-ACP [cytoplasm] + 0.0897635 prot-A0A8B4BUY0 [unknownCompartment3] => H2O [cytoplasm] + trans-Dec-2-enoyl-ACP [cytoplasm]
   Genes: SAMN02745208_02022

266. decanoyl-[acp]:NAD+ trans-2-oxidoreductase (reversible)
   H+ [cytoplasm] + NADH [cytoplasm] + trans-Dec-2-enoyl-ACP [cytoplasm] + 0.0604924 prot-A0A8B4BSM3 [unknownCompartment3] => Decanoyl-ACP [cytoplasm] + NAD [cytoplasm]
   Genes: SAMN02745208_00847

267. decanoyl-[acp]:NAD+ trans-2-oxidoreductase
   Decanoyl-ACP [cytoplasm] + NAD [cytoplasm] + 0.0604924 prot-A0A8B4BSM3 [unknownCompartment3] => H+ [cytoplasm] + NADH [cytoplasm] + trans-Dec-2-enoyl-ACP [cytoplasm]
   Genes: SAMN02745208_00847

268. Decanoyl-[acyl-carrier protein]:malonyl-[acyl-carrier-protein] C-acyltransferase (decarboxylating)
   Decanoyl-ACP [cytoplasm] + Malonyl-ACP [cytoplasm] + 41.7529 prot-A0A8B4BZY5 [unknownCompartment3] => 3-Oxododecanoyl-ACP [cytoplasm] + ACP [cytoplasm] + CO2 [cytoplasm]
   Genes: SAMN02745208_03068

269. (3R)-3-Hydroxydodecanoyl-[acyl-carrier-protein]:NADP+ oxidoreductase (reversible)
   3-Oxododecanoyl-ACP [cytoplasm] + H+ [cytoplasm] + NADPH [cytoplasm] + 0.0210924 prot-A0A8B4BUJ7 [unknownCompartment3] => (R)-3-Hydroxydodecanoyl-ACP [cytoplasm] + NADP [cytoplasm]
   Genes: SAMN02745208_01890

270. (3R)-3-Hydroxydodecanoyl-[acyl-carrier-protein]:NADP+ oxidoreductase
   (R)-3-Hydroxydodecanoyl-ACP [cytoplasm] + NADP [cytoplasm] + 0.0210924 prot-A0A8B4BUJ7 [unknownCompartment3] => 3-Oxododecanoyl-ACP [cytoplasm] + H+ [cytoplasm] + NADPH [cytoplasm]
   Genes: SAMN02745208_01890

271. (3R)-3-Hydroxydodecanoyl-[acyl-carrier-protein]:NADP+ oxidoreductase (reversible)
   3-Oxododecanoyl-ACP [cytoplasm] + H+ [cytoplasm] + NADPH [cytoplasm] + 0.0206927 prot-A0A8B4BQ30 [unknownCompartment3] => (R)-3-Hydroxydodecanoyl-ACP [cytoplasm] + NADP [cytoplasm]
   Genes: SAMN02745208_00064

272. (3R)-3-Hydroxydodecanoyl-[acyl-carrier-protein]:NADP+ oxidoreductase
   (R)-3-Hydroxydodecanoyl-ACP [cytoplasm] + NADP [cytoplasm] + 0.0206927 prot-A0A8B4BQ30 [unknownCompartment3] => 3-Oxododecanoyl-ACP [cytoplasm] + H+ [cytoplasm] + NADPH [cytoplasm]
   Genes: SAMN02745208_00064

Subsystem: Others